Nitrosococcus oceani ATCC 19707 (ModelSEED/ProjectNotebooks): Cysteine and methionine metabolism
Organism: Nitrosococcus oceani ATCC 19707
19 reactions and 18 genes.
The model file names no subsystems; reactions are grouped by the subsystem or pathway that their identifiers have in BiGG, VMH, KEGG or MetaCyc, so a group may be only a fragment of its pathway.

1. O-Acetyl-L-homoserine acetate-lyase (adding methanethiol) (rxn00952), EC 2.5.1.49, 4.2.99.10
   O-Acetyl-L-homoserine + H2S → H+ + Homocysteine + Acetate  (cytosol)
   Genes: peg_2693 or peg_497

2. O-Acetyl-L-homoserine acetate-lyase (adding methanethiol) (rxn06078)
   O-Acetyl-L-homoserine + trdrd + H2S2O3 ⇌ Sulfite + trdox + Homocysteine + Acetate  (cytosol)
   Genes: peg_2693 or peg_497

3. S-Adenosyl-L-homocysteine hydrolase (rxn00141), EC 3.3.1.1
   S-Adenosyl-homocysteine + H2O ⇌ Homocysteine + Adenosine  (cytosol)
   Genes: peg_2595

4. 5-Methyltetrahydropteroyltri-L-glutamate:L-homocysteine (rxn03052), EC 2.1.1.14
   5-Methyltetrahydropteroyltri-L-glutamate + Homocysteine ⇌ Tetrahydropteroyltri-L-glutamate + L-Methionine  (cytosol)
   Genes: peg_2865

5. L-methionine:oxidized-thioredoxin S-oxidoreductase (rxn06077), EC 1.8.4.13, 1.8.4.14
   H2O + L-Methionine + trdox ⇌ L-Methionine S-oxide + trdrd  (cytosol)
   Genes: peg_1248 or peg_2580

6. ATP:L-methione S-adenosyltransferase (rxn00126), EC 2.5.1.6
   ATP + H2O + L-Methionine → Phosphate + PPi + S-Adenosyl-L-methionine  (cytosol)
   Genes: peg_2594

7. S-Adenosyl-L-methionine carboxy-lyase (rxn00127), EC 4.1.1.50
   H+ + S-Adenosyl-L-methionine → S-Adenosylmethioninamine + CO2  (cytosol)
   Genes: peg_1146

8. S-Adenosylmethioninamine:putrescine 3-aminopropyltransferase (rxn01406), EC 2.5.1.16
   S-Adenosylmethioninamine + Putrescine ⇌ 5-Methylthioadenosine + H+ + Spermidine  (cytosol)
   Genes: peg_834

9. Methylthioadenosine methylthioribohydrolase (rxn01021), EC 3.2.2.16, 3.2.2.9
   5-Methylthioadenosine + H2O ⇌ Adenine + 5-Methylthio-D-ribose  (cytosol)
   Genes: peg_1362

10. S-Adenosyl-L-homocysteine homocysteinylribohydrolase (rxn00143), EC 3.2.2.9
   S-Adenosyl-homocysteine + H2O ⇌ Adenine + S-Ribosylhomocysteine  (cytosol)
   Genes: peg_1362

11. 5'-Methylthioadenosine:orthophosphate (rxn01022), EC 2.4.2.28
   5-Methylthioadenosine + H+ + Phosphate ⇌ Adenine + methylthioribose-1-phosphate  (cytosol)
   Genes: peg_1181

12. 5-Methylthio-5-deoxy-D-ribose-1-phosphate ketol-isomerase (rxn03057), EC 5.3.1.23
   methylthioribose-1-phosphate ⇌ methylthioribulose-1-phosphate  (cytosol)
   Genes: peg_1533

13. 5-Methyltetrahydrofolate:L-homocysteine S-methyltransferase (rxn00693), EC 2.1.1.13
   5-Methyltetrahydrofolate + Homocysteine ⇌ L-Methionine + Tetrahydrofolate  (cytosol)
   Genes: peg_522

14. O-Succinyl-L-homoserine succinate-lyase (adding cysteine) (rxn05957), EC 2.5.1.-, 2.5.1.48
   O-Succinyl-L-homoserine + H2S ⇌ Succinate + H+ + Homocysteine  (cytosol)
   Genes: peg_2693 or peg_497

15. serine O-acetyltransferase (rxn00423), EC 2.3.1.30
   L-Serine + Acetyl-CoA → O-Acetyl-L-serine + CoA  (cytosol)
   Genes: peg_2550

16. O3-Acetyl-L-serine acetate-lyase (adding hydrogen sulfide) (rxn00649), EC 2.5.1.47, 2.5.1.65
   O-Acetyl-L-serine + H2S → L-Cysteine + H+ + Acetate  (cytosol)
   Genes: peg_2364 or peg_386

17. Succinyl-CoA:L-homoserine O-succinyltransferase (rxn01304), EC 2.3.1.46
   L-Homoserine + Succinyl-CoA → O-Succinyl-L-homoserine + CoA  (cytosol)
   Genes: peg_2618

18. 2,3-diketo-5-methylthiopentyl-1-phosphate enolase (rxn05105), EC 3.1.3.77, 5.3.2.5
   H+ + 2-Hydroxy-3-keto-5-methylthiopentenyl-1-phosphate → 2,3-diketo5-methylthio-1-phosphopentane  (cytosol)
   Genes: peg_1832

19. 2-hydroxy-3-keto-5-methylthiopentenyl-1-phosphate phophatase (rxn05106), EC 3.1.3.77, 3.1.3.87
   H2O + 2-Hydroxy-3-keto-5-methylthiopentenyl-1-phosphate → 1,2-dihydroxy-3-keto-5-methylthiopentene + H+ + Phosphate  (cytosol)
   Genes: peg_1832

Genes: peg_2693, peg_497, peg_834, peg_1248, peg_2580, peg_2595, peg_1362, peg_1181, peg_2594, peg_1146, peg_2865, peg_1533, peg_2550, peg_522, peg_2618, peg_2364, peg_386, peg_1832